NAD metabolism in Escherichia coli UMNK88
Subsystem of AGORA2 Escherichia coli UMNK88, a genome-scale metabolic model of Escherichia coli UMNK88, version 2.01. It holds 18 reactions and 16 genes.

reaction | equation | compartment | EC | gene rule | PMID
L-aspartate oxidase | L-aspartate + H2O + O2 -> Hydrogen peroxide + Ammonium + Oxaloacetate | cytosol | 1.4.3.16 | UMNK88_RS16085 | -
L-aspartate oxidase | L-aspartate + Fumarate -> H+ + Iminoaspartate + Succinate | cytosol | 1.4.3.16 | - | -
quinolinate synthase | Dihydroxyacetone phosphate + Iminoaspartate -> 2 H2O + phosphate + quinolinate(2-) | cytosol | 4.1.99.- | 696406.3.760.peg | -
Nicotinate-Nucleotide Diphosphorylase (Carboxylating) | 2 H+ + 5-Phospho-alpha-D-ribose 1-diphosphate + quinolinate(2-) -> CO2 + Nicotinate D-ribonucleotide + Diphosphate | cytosol | 2.4.2.19 | 696406.3.106.peg | -
Nicotinate-Nucleotide Adenylyltransferase | ATP + H+ + Nicotinate D-ribonucleotide -> Deamino-NAD+ + Diphosphate | cytosol | 2.7.7.1, 2.7.7.18 | 696406.3.660.peg | -
NAD synthase (nh3) | ATP + Deamino-NAD+ + Ammonium -> AMP + H+ + NAD+ + Diphosphate | cytosol | 6.3.1.5, 6.3.5.1 | 696406.3.2167.peg | -
Nicotinate-nucleotide dimethylbenzimidazole phosphoribosyltransferase | 5,6-Dimethylbenzimidazole + Nicotinate D-ribonucleotide -> N1-(5-Phospho-alpha-D-ribosyl)-5,6-dimethylbenzimidazole + H+ + Nicotinate | cytosol | 2.4.2.21 | UMNK88_RS12480 | -
NAPRTase | H+ + Nicotinate + 5-Phospho-alpha-D-ribose 1-diphosphate -> Nicotinate D-ribonucleotide + Diphosphate | cytosol | 2.4.2.11 | UMNK88_RS05310 | -
Nicotinate D-Ribonucleotide Phosphohydrolase | H2O + Nicotinate D-ribonucleotide -> Nicotinate D-ribonucleoside + phosphate | cytosol | 3.1.3.-, 3.1.3.5 | UMNK88_RS02630 | -
nucleotide phosphatase | H+ + Nicotinate + alpha-D-Ribose 1-phosphate <-> Nicotinate D-ribonucleoside + phosphate | cytosol | 2.4.2.1 | UMNK88_RS26295 | -
L-aspartate oxidase | L-aspartate + O2 -> Hydrogen peroxide + H+ + Iminoaspartate | cytosol | 1.4.3.16 | 696406.3.3177.peg | -
NAD Kinase | ATP + NAD+ -> ADP + H+ + NADP+ | cytosol | 2.7.1.23 | UMNK88_RS16300 | -
NAD kinase (dTTP) | dTTP + NAD+ -> dTDP + H+ + NADP+ | cytosol | 2.7.1.23 | UMNK88_RS16300 | -
nicotinamide-nucleotide adenylyltransferase | ATP + H+ + NMN -> NAD+ + Diphosphate | cytosol | 2.7.7.1, 2.7.7.18 | UMNK88_RS26325 | -
NMN phosphatase | ADP + H+ + NMN -> ATP + N-Ribosylnicotinamide | cytosol | 3.1.3.2 | UMNK88_RS26325 | -
Purine-Nucleoside Phosphorylase | phosphate + N-Ribosylnicotinamide <-> H+ + Nicotinamide + alpha-D-Ribose 1-phosphate | cytosol | 2.4.2.-, 2.4.2.1 | UMNK88_RS26295 | -
nicotinamidase | H2O + Nicotinamide -> Nicotinate + Ammonium | cytosol | 3.5.1.19 | UMNK88_RS11055 | -
NAD(P) transhydrogenase (B-specific) | NAD+ + NADPH <-> NADH + NADP+ | cytosol | 1.6.1.1 | UMNK88_RS23835 or UMNK88_RS10195 or UMNK88_RS10190 | -

Genes: UMNK88_RS16085, 696406.3.3177.peg, UMNK88_RS16300, 696406.3.2167.peg, UMNK88_RS05310, UMNK88_RS26325, UMNK88_RS11055, 696406.3.660.peg, UMNK88_RS12480, 696406.3.106.peg, UMNK88_RS26295, UMNK88_RS02630, 696406.3.760.peg, UMNK88_RS23835, UMNK88_RS10195, UMNK88_RS10190